525328.13 (emmamglass/bacterialvaginosis_interactions): Glyoxylate and dicarboxylate metabolism
Organism: Lactobacillus iners DSM 13335
3 reactions and 1 gene.
The model file names no subsystems; reactions are grouped by the subsystem or pathway that their identifiers have in BiGG, VMH, KEGG or MetaCyc, so a group may be only a fragment of its pathway.
Identifiers like phm:PSMK_05420 are KEGG genes, often of other species, which seem to stand in for this genome's matching genes.

1. Formyltetrahydrofolate Hydrolase (rxn32194_c), EC 3.5.1.10
   H2O + 10-Formyltetrahydrofolate ⇌ Formate + H+ + Tetrahydrofolate  (cytosol)
   Genes: phm:PSMK_05420

2. 3-Oxalomalate Glyoxylate-Lyase (Oxaloacetate-Forming) (rxn00334_c), EC 4.1.3.13
   3-Oxalomalate ⇌ Oxaloacetate + Glyoxalate  (cytosol)

3. Isocitrate Glyoxylate-Lyase (Succinate-Forming) (rxn00336_c), EC 4.1.3.1
   Isocitrate ⇌ Succinate + Glyoxalate  (cytosol)